One subsystem of AGORA2 Bacillus cereus str Schrouff, a genome-scale metabolic model of Bacillus cereus str Schrouff, version 2.01: 20 reactions and 46 genes.

1. Acetyl Coenzyme A C-Acetyltransferase, EC 2.3.1.9
   2 Acetyl-CoA <-> Acetoacetyl-CoA + CoA  (cytosol)
   Genes: IAW_RS23565 or (IAW_RS04305 or IAW_RS06690 or IAW_RS21950) or (WP_001206339.1 or IAW_RS06690 or IAW_RS21950 or WP_014894857.1 or IAW_RS04305 or WP_016077381.1 or WP_000552075.1)

2. 2-Aminomuconate Reductase, EC 1.5.1.-
   2-aminomuconate(2-) + H2O + H+ + NADPH -> 2-oxoadipate(2-) + NADP+ + Ammonium  (cytosol)
   Genes: WP_000259555.1

3. anthranilate synthase, EC 4.1.3.27
   chorismate + L-glutamine -> anthranilate + L-glutamate + H+ + Pyruvate  (cytosol)
   Genes: 718221.3.3710_2.peg or 718221.3.3711_1.peg

4. anthranilate phosphoribosyltransferase, EC 2.4.2.18
   anthranilate + 5-Phospho-alpha-D-ribose 1-diphosphate -> Diphosphate + N-(5-Phospho-D-ribosyl)anthranilate  (cytosol)
   Genes: 718221.3.3709_5.peg

5. phosphoribosylanthranilate isomerase, EC 5.3.1.24
   N-(5-Phospho-D-ribosyl)anthranilate <-> 1-(2-Carboxyphenylamino)-1-deoxy-D-ribulose 5-phosphate  (cytosol)
   Genes: 718221.3.3707_6.peg

6. indole-3-glycerol-phosphate synthase, EC 4.1.1.48
   1-(2-Carboxyphenylamino)-1-deoxy-D-ribulose 5-phosphate + H+ -> C-(3-Indolyl)-glycerol 3-phosphate + CO2 + H2O  (cytosol)
   Genes: 718221.3.3708_9.peg

7. tryptophan synthase (indoleglycerol phosphate), EC 4.2.1.20
   C-(3-Indolyl)-glycerol 3-phosphate + L-serine -> Glyceraldehyde 3-phosphate + H2O + L-tryptophan  (cytosol)
   Genes: 718221.3.3705_10.peg or 718221.3.3706_11.peg

8. (1S,2R)-1-C-(indol-3-yl)glycerol 3-phosphate, EC 4.2.1.20
   C-(3-Indolyl)-glycerol 3-phosphate <-> Glyceraldehyde 3-phosphate + Indole  (cytosol)
   Genes: (IAW_RS18140 and IAW_RS18135) or IAW_RS02145

9. tryptophan synthase (indole), EC 4.2.1.122, 4.2.1.20
   Indole + L-serine -> H2O + L-tryptophan  (cytosol)
   Genes: (IAW_RS18135 and IAW_RS18140) or IAW_RS02145

10. Tryptophan 2-monooxygenase, EC 1.13.12.3
   O2 + L-tryptophan -> CO2 + H2O + Indole-3-acetamide  (cytosol)
   Genes: IAW_RS15145 or IAW_RS14705

11. L-Tryptophan:Oxygen 2, 3-Oxidoreductase (Decyclizing), EC 1.13.11.11, 1.13.11.52
   O2 + L-tryptophan -> N-formyl-L-kynurenine  (cytosol)
   Genes: (IAW_RS10915 or WP_000661959.1) or (IAW_RS10915 or WP_000661959.1)

12. N-Formyl-L-Kynurenine Amidohydrolase, EC 3.5.1.9
   N-formyl-L-kynurenine + H2O -> L-kynurenine + Formate + H+  (cytosol)
   Genes: IAW_RS10910

13. anthranilate synthase 2, EC 4.1.3.27
   chorismate + Ammonium -> anthranilate + H2O + H+ + Pyruvate  (cytosol)
   Genes: (IAW_RS18165 and IAW_RS18160) or (WP_000394562.1 or IAW_RS13320 or WP_000312638.1)

14. 5-(2-Formylethyl)-4,6-dihydroxypicolinate: NADP+ Oxidoreductase
   5-(beta-Formylethyl)-4,6-dihydroxypicolinate + H2O + NADP+ <-> 5-(beta-Carboxyethyl)-4,6-dihydroxypicolinate + 2 H+ + NADPH  (cytosol)
   Genes: IAW_RS12985 or WP_000414849.1 or WP_000591707.1 or IAW_RS05680

15. 5-(2-Formylethyl)-4,6-dihydroxypicolinate: NAD+ Oxidoreductase
   5-(beta-Formylethyl)-4,6-dihydroxypicolinate + H2O + NAD+ <-> 5-(beta-Carboxyethyl)-4,6-dihydroxypicolinate + 2 H+ + NADH  (cytosol)
   Genes: IAW_RS05680 or WP_000414849.1 or IAW_RS12985 or WP_000591707.1

16. 3-Hydroxy-L-glutamate 1-carboxy-lyase
   3-Hydroxy-L-glutamate + H+ <-> 4-Amino-3-hydroxybutanoate + CO2  (cytosol)
   Genes: WP_016077739.1 or IAW_RS19080

17. 3-Hydroxy-L-Kynurenine Hydrolase, EC 3.7.1.3
   H2O + 3-hydroxy-L-kynurenine -> 3-hydroxyanthranilate + L-alanine  (cytosol)
   Genes: IAW_RS10905 or WP_000276296.1

18. Catalase, EC 1.11.1.6
   2 3-hydroxyanthranilate + 4 O2 -> Cinnavalininate + 2 Hydrogen peroxide + 4 H+ + 2 superoxide  (cytosol)
   Genes: WP_000344195.1 or WP_001069166.1 or IAW_RS09665 or IAW_RS00635 or WP_033668795.1 or IAW_RS18545

19. Picolinic Acid Decarboxylase, EC 4.1.1.45
   cis,cis-2-amino-3-(3-oxoprop-1-enyl)but-2-enedioate + H+ -> 2-aminomuconate 6-semialdehyde(1-) + CO2  (cytosol)
   Genes: WP_000108813.1

20. serotonin O-methyltransferase
   5-Methyltetrahydrofolate + Serotonin <-> 5-Methoxytryptamine + H+ + 5,6,7,8-Tetrahydrofolate  (cytosol)
   Genes: IAW_RS18295 or WP_000444387.1

Subsystem: Tryptophan metabolism